Selenocompound metabolism in Acidobacterium capsulatum (strain ATCC 51196 / DSM 11244 / JCM 7670)
Subsystem of Path2Models BMID000000141393, a genome-scale metabolic model of Acidobacterium capsulatum (strain ATCC 51196 / DSM 11244 / JCM 7670). It holds 6 reactions and 11 genes.
The model assigns no subsystems; reactions are grouped by the KEGG pathway of their KEGG reaction, so a group may be only a fragment of its pathway. Arrows are two-way because the pipeline did not curate directions.

1. Hydrogen selenide:NADP+ oxidoreductase, EC 1.8.1.2, 1.8.1.9
   2 H(+) + 3 H2O + 3 NADP(+) + hydrogen selenide <=> 5 H(+) + selenous acid + 3 NADPH  (intracellular)
   Genes: ACP_1486 or ACP_2700 or ACP_2711

2. R09367
   H(+) + selenous acid + 4 glutathione <=> glutathione disulfide(2-) + 3 H2O + selenodiglutathione(2-)  (intracellular)

3. ATP:selenate adenylyltransferase, EC 2.7.7.4
   2 H(+) + selenic acid + ATP <=> 2 H(+) + diphosphate(3-) + adenosine 5'-phosphoselenate  (intracellular)
   Genes: ACP_1804 or ACP_1805 or MetaCyc_GKF4_1768_MONOMER or MetaCyc_GKF4_1769_MONOMER

4. Selenomethionine:tRNAMet ligase (AMP-forming), EC 6.1.1.10
   diphosphate(3-) + AMP + Sem-tRNA(Met) <=> L-selenomethionine + ATP + tRNA(Met)  (intracellular)
   Genes: ACP_2842

5. 5-methyltetrahydropteroyltri-L-glutamate:L-selenohomocysteine Se-methyltransferase, EC 2.1.1.13, 2.1.1.14
   5 H(+) + L-selenomethionine + tetrahydropteroyltri-L-glutamate(4-) <=> 5 H(+) + selenohomocysteine + 5-methyltetrahydropteroyltri-L-glutamate(4-)  (intracellular)
   Genes: ACP_2931 or ACP_3337 or MetaCyc_GKF4_2876_MONOMER

6. methaneselenol:NADP+ oxidoreductase, EC 1.8.1.9
   2 H2O + 2 NADP(+) + methylselenol <=> 2 H(+) + Methylselenic acid + 2 NADPH  (intracellular)
   Genes: ACP_1486 or ACP_2700 or ACP_2711

Genes: ACP_1486, ACP_2700, ACP_2711, ACP_2842, ACP_1804, ACP_1805, MetaCyc_GKF4_1768_MONOMER, MetaCyc_GKF4_1769_MONOMER, ACP_2931, ACP_3337, MetaCyc_GKF4_2876_MONOMER